Pathway: Metabolic pathways - Poecilia mexicana (shortfin molly) (part 11 of 14)
KEGG pathway pmei01100
Organism: Poecilia mexicana (shortfin molly) (Eukaryotes > Animals > Fishes > other Teleostei)
Projected from a reference pathway through KEGG orthologs, so not all of it need apply to this organism.

[Further reactions]
  N-Acylsphingosine <=> Sphingosine. Acyl-CoA + Sphingosine <=> CoA + N-Acylsphingosine (R01496, EC 2.3.1.291, 2.3.1.297, 2.3.1.298, 2.3.1.299). Catalysed by sphingoid base N-stearoyltransferase: cers1; sphingoid base N-palmitoyltransferase: cers6, 106928826, cers5; very-long-chain ceramide synthase: 106917884, 106920192, cers2b, cers4a, cers2a; very-long-chain ceramide synthase / ultra-long-chain ceramide synthase: cers3b, cers3a.
  Sphingosine <=> Psychosine. UDP-alpha-D-galactose + Sphingosine <=> UDP + Psychosine (R01928, EC 2.4.1.47). Catalysed by ceramide galactosyltransferase: ugt8.
  Sphingosine <=> Sphingosine 1-phosphate. Sphingosine 1-phosphate + H2O <=> Sphingosine + Orthophosphate (R06521, EC 3.1.3.4). Catalysed by phospholipid phosphatase: plpp1a, plpp2b, 106922041, plpp2a, 106924717, plpp3, ppap2d; sphingosine-1-phosphate phosphatase 1: 106906725, sgpp1; sphingosine-1-phosphate phosphotase 2: sgpp2.
  Sphingosine <=> Psychosine. Psychosine + H2O <=> D-Galactose + Sphingosine (R13179, EC 3.2.1.46). Catalysed by galactosylceramidase: galcb (106926859).
  N-Acylsphingosine <=> Glucosylceramide. Glucosylceramide + H2O <=> D-Glucose + N-Acylsphingosine (R01498, EC 3.2.1.45). Catalysed by glucosylceramidase: gba1 (106917896); non-lysosomal glucosylceramidase: gba2 (106932177).
  N-Acylsphingosine <=> Sphingomyelin. Sphingomyelin + H2O <=> N-Acylsphingosine + Choline phosphate (R02541, EC 3.1.4.12). Catalysed by sphingomyelin phosphodiesterase: smpd1 (106914114); sphingomyelin phosphodiesterase 2: smpd2b (106921004); sphingomyelin phosphodiesterase 3: smpd3 (106904995), smpd5 (106928240); sphingomyelin phosphodiesterase 4: smpd4 (106934360); ectonucleotide pyrophosphatase/phosphodiesterase family member 7: 106910600, 106924728.
  N-Acylsphingosine <=> Galactosylceramide. Galactosylceramide + H2O <=> D-Galactose + N-Acylsphingosine (R03617, EC 3.2.1.46). Catalysed by galactosylceramidase: galcb.
  Galactosylceramide <=> GM4. Galactosylceramide + N-Acetylneuraminate <=> GM4 + H2O (R04018, EC 3.2.1.18). Catalysed by sialidase-1: neu1 (106931606); sialidase-2/3/4: 106904264, 106908991, 106908992, 106914710, 106915126, 106923486, neu4 (106931427).
  Galactosylceramide <=> Sulfatide. Sulfatide + H2O <=> Galactosylceramide + Sulfate (R04856, EC 3.1.6.8). Catalysed by arylsulfatase A: arsa (106906091).
  N-Acylsphingosine <=> Ceramide 1-phosphate. Ceramide 1-phosphate + H2O <=> N-Acylsphingosine + Orthophosphate (R06522, EC 3.1.3.4). Catalysed by phospholipid phosphatase: plpp1a, plpp2b, 106922041, plpp2a, 106924717, plpp3, ppap2d; sphingosine-1-phosphate phosphatase 1: 106906725, sgpp1; sphingosine-1-phosphate phosphotase 2: sgpp2.
  N-Acylsphingosine <=> Sphingomyelin. N-Acylsphingosine + Phosphatidylcholine <=> Sphingomyelin + 1,2-Diacyl-sn-glycerol (R08969, EC 2.7.8.27). Catalysed by sphingomyelin synthase / ceramide phosphoethanolamine synthase / phosphatidylethanolamine phospholipase C: sgms2b (106910479), sgms1 (106929122), sgms2a (106930850).
  S-(Hydroxymethyl)glutathione <=> S-Formylglutathione. S-(Hydroxymethyl)glutathione + NAD+ <=> S-Formylglutathione + NADH + H+ (R06983, EC 1.1.1.284). Catalysed by S-(hydroxymethyl)glutathione dehydrogenase / alcohol dehydrogenase: 106907857, 106907858, 106907859, 106924986, adh5.
  S-Formylglutathione <=> Formate. S-Formylglutathione + H2O <=> Formate + Glutathione (R00527, EC 3.1.2.12). Catalysed by S-formylglutathione hydrolase: esd (106930235).
  (GlcNAc)2 (Man)5 (Asn)1 <=> (GlcNAc)3 (Man)5 (Asn)1. UDP-N-acetyl-D-glucosamine + G00012 <=> UDP + G00013 (R05983, EC 2.4.1.101). Catalysed by alpha-1,3-mannosyl-glycoprotein beta-1,2-N-acetylglucosaminyltransferase: 106909632, mgat1a (106920417).
  (GalNAc)2 (GlcA)1 (S)2 <=> DWA-2. G12336 + H2O <=> DWA-2 + N-Acetylgalactosamine 4-sulfate (R07825, EC 3.2.1.35). Catalysed by hyaluronoglucosaminidase: 106908696, hyal4, hyal6, 106912450, 106912452, spam1, hyal3, 106925035, hyal1, 106925225, 106925226, 106925243.
  Molybdoenzyme molybdenum cofactor <=> Thio-molybdenum cofactor. Molybdoenzyme molybdenum cofactor + L-Cysteine + Reduced acceptor + H+ <=> Thio-molybdenum cofactor + L-Alanine + H2O + Acceptor (R11583, EC 2.8.1.9). Catalysed by molybdenum cofactor sulfurtransferase: mocos (106930743).
  Dopamine <=> 3,4-Dihydroxyphenylacetaldehyde. Dopamine + H2O + Oxygen <=> 3,4-Dihydroxyphenylacetaldehyde + Ammonia + Hydrogen peroxide (R04300, EC 1.4.3.21, 1.4.3.4). Catalysed by monoamine oxidase: 106925474, maoa; primary-amine oxidase: aoc2.
  Dopamine <=> 3-Methoxytyramine. S-Adenosyl-L-methionine + Dopamine <=> S-Adenosyl-L-homocysteine + 3-Methoxytyramine (R04301, EC 2.1.1.6). Catalysed by catechol O-methyltransferase: comtb (106904759), tomt (106927839).
  3-Methoxytyramine <=> 3-Methoxy-4-hydroxyphenylacetaldehyde. 3-Methoxytyramine + H2O + Oxygen <=> 3-Methoxy-4-hydroxyphenylacetaldehyde + Hydrogen peroxide + Ammonia (R04890, EC 1.4.3.4). Catalysed by monoamine oxidase: 106925474, maoa.
  3-Methoxy-4-hydroxyphenylacetaldehyde <=> Homovanillate. 3-Methoxy-4-hydroxyphenylacetaldehyde + NAD+ + H2O <=> Homovanillate + NADH + H+ (R04888, EC 1.2.1.5). Catalysed by aldehyde dehydrogenase (NAD(P)+): aldh3b4, aldh3b1.
  Homovanillate <=> 3,4-Dihydroxyphenylacetate. S-Adenosyl-L-methionine + 3,4-Dihydroxyphenylacetate <=> S-Adenosyl-L-homocysteine + Homovanillate (R03304, EC 2.1.1.6). Catalysed by catechol O-methyltransferase: comtb, tomt.
  3-Methoxy-4-hydroxyphenylacetaldehyde <=> Homovanillate. 3-Methoxy-4-hydroxyphenylacetaldehyde + NADP+ + H2O <=> Homovanillate + NADPH + H+ (R04889, EC 1.2.1.5). Catalysed by aldehyde dehydrogenase (NAD(P)+): aldh3b4, aldh3b1.
  gamma-L-Glutamyl-L-cysteine <=> 5-Oxoproline + L-Cysteine (R02743, EC 4.3.2.9). Catalysed by gamma-glutamylcyclotransferase: ggctb (106912476), ggcta (106918604).
  5-Oxoproline <=> L-Glutamate. ATP + 5-Oxoproline + 2 H2O <=> ADP + Orthophosphate + L-Glutamate (R00251, EC 3.5.2.9). Catalysed by 5-oxoprolinase (ATP-hydrolysing): oplah (106919741).
  Propanoate <=> Propanoyl-CoA. ATP + Propanoate + CoA <=> AMP + Diphosphate + Propanoyl-CoA (R00925, EC 6.2.1.1, 6.2.1.17). Catalysed by acetyl-CoA synthetase: acss2, acss1, acss2l; propionyl-CoA synthetase: acss3 (106907142).
  D-Tagatose 6-phosphate <=> D-Tagatose 1,6-bisphosphate. D-Tagatose 6-phosphate + ATP <=> D-Tagatose 1,6-bisphosphate + ADP (R03236, EC 2.7.1.11). Catalysed by 6-phosphofructokinase 1: 106905191, pfkpa, pfkmb, pfkla, pfkma.
  D-Tagatose 6-phosphate <=> D-Tagatose 1,6-bisphosphate. CTP + D-Tagatose 6-phosphate <=> CDP + D-Tagatose 1,6-bisphosphate (R03237, EC 2.7.1.11). Catalysed by 6-phosphofructokinase 1: 106905191, pfkpa, pfkmb, pfkla, pfkma.
  D-Tagatose 6-phosphate <=> D-Tagatose 1,6-bisphosphate. UTP + D-Tagatose 6-phosphate <=> UDP + D-Tagatose 1,6-bisphosphate (R03238, EC 2.7.1.11). Catalysed by 6-phosphofructokinase 1: 106905191, pfkpa, pfkmb, pfkla, pfkma.
  D-Tagatose 6-phosphate <=> D-Tagatose 1,6-bisphosphate. ITP + D-Tagatose 6-phosphate <=> IDP + D-Tagatose 1,6-bisphosphate (R03239, EC 2.7.1.11). Catalysed by 6-phosphofructokinase 1: 106905191, pfkpa, pfkmb, pfkla, pfkma.
  D-myo-Inositol 1,4,5-trisphosphate <=> 1D-myo-Inositol 1,4-bisphosphate. D-myo-Inositol 1,4,5-trisphosphate + H2O <=> 1D-myo-Inositol 1,4-bisphosphate + Orthophosphate (R03394, EC 3.1.3.56). Catalysed by inositol polyphosphate 5-phosphatase INPP5A: inpp5l, inpp5a; inositol polyphosphate 5-phosphatase INPP5J/K: inpp5ka, inpp5ja, inpp5jb, inpp5kb.
  1D-myo-Inositol 1,4-bisphosphate <=> myo-Inositol 4-phosphate. 1D-myo-Inositol 1,4-bisphosphate + H2O <=> myo-Inositol 4-phosphate + Orthophosphate (R03393, EC 3.1.3.57). Catalysed by inositol polyphosphate 1-phosphatase: inpp1.
  myo-Inositol 4-phosphate <=> myo-Inositol. myo-Inositol 4-phosphate + H2O <=> myo-Inositol + Orthophosphate (R01186, EC 3.1.3.25). Catalysed by myo-inositol-1(or 4)-monophosphatase: 106912688, impa2, 106921414.
  D-myo-Inositol 1,4,5-trisphosphate <=> 1D-myo-Inositol 1,3,4,5-tetrakisphosphate. 1D-myo-Inositol 1,3,4,5-tetrakisphosphate + H2O <=> D-myo-Inositol 1,4,5-trisphosphate + Orthophosphate (R03434, EC 3.1.3.62). Catalysed by multiple inositol-polyphosphate phosphatase / 2,3-bisphosphoglycerate 3-phosphatase: minpp1b, 106913188, 106929123, 106929124.
  1D-myo-Inositol 1,3,4,5-tetrakisphosphate <=> 1D-myo-Inositol 1,3,4-trisphosphate. ATP + 1D-myo-Inositol 1,3,4-trisphosphate <=> ADP + 1D-myo-Inositol 1,3,4,5-tetrakisphosphate (R03428, EC 2.7.1.159). Catalysed by inositol-1,3,4-trisphosphate 5/6-kinase / inositol-tetrakisphosphate 1-kinase: itpk1b.
  D-myo-Inositol 1,4,5-trisphosphate <=> 1D-myo-Inositol 1,4,5,6-tetrakisphosphate. ATP + D-myo-Inositol 1,4,5-trisphosphate <=> ADP + 1D-myo-Inositol 1,4,5,6-tetrakisphosphate (R05800, EC 2.7.1.151). Catalysed by inositol-polyphosphate multikinase: ipmkb.
  1D-myo-Inositol 1,4,5,6-tetrakisphosphate <=> 1D-myo-Inositol 1,3,4,5,6-pentakisphosphate. ATP + 1D-myo-Inositol 1,4,5,6-tetrakisphosphate <=> ADP + 1D-myo-Inositol 1,3,4,5,6-pentakisphosphate (R05801, EC 2.7.1.151). Catalysed by inositol-polyphosphate multikinase: ipmkb.
  Putrescine <=> 4-Aminobutyraldehyde. Putrescine + Oxygen + H2O <=> 4-Aminobutyraldehyde + Ammonia + Hydrogen peroxide (R01151, EC 1.4.3.22). Catalysed by diamine oxidase: aoc1.
  4-Aminobutyraldehyde <=> 4-Aminobutanoate. 4-Aminobutyraldehyde + NADP+ + H2O <=> 4-Aminobutanoate + NADPH + H+ (R01986, EC 1.2.1.3). Catalysed by aldehyde dehydrogenase (NAD+): aldh3a2b, aldh3a1, aldh16a1; aldehyde dehydrogenase family 9 member A1: aldh9a1a.1, aldh9a1b; aldehyde dehydrogenase family 7 member A1: aldh7a1.
  4-Aminobutyraldehyde <=> 4-Aminobutanoate. 4-Aminobutyraldehyde + NAD+ + H2O <=> 4-Aminobutanoate + NADH + H+ (R02549, EC 1.2.1.3). Catalysed by aldehyde dehydrogenase (NAD+): aldh3a2b, aldh3a1, aldh16a1; aldehyde dehydrogenase family 9 member A1: aldh9a1a.1, aldh9a1b; aldehyde dehydrogenase family 7 member A1: aldh7a1.
  N-Methylputrescine <=> 1-Methylpyrrolinium. N-Methylputrescine + Oxygen + H+ <=> 1-Methylpyrrolinium + Hydrogen peroxide + Ammonia (R04027, EC 1.4.3.21). Catalysed by primary-amine oxidase: aoc2.
  Putrescine <=> N-Acetylputrescine. Acetyl-CoA + Putrescine <=> CoA + N-Acetylputrescine (R01154, EC 2.3.1.57). Catalysed by diamine N-acetyltransferase: 106909263, sat2b (106915727), 106921914, sat2 (106924000), sat1 (106928408).
  Spermidine <=> Spermine. S-Adenosylmethioninamine + Spermidine <=> 5'-Methylthioadenosine + Spermine (R02869, EC 2.5.1.22). Catalysed by spermine synthase: sms (106921782).
  5-Hydroxy-L-tryptophan <=> 5-Hydroxy-N-formylkynurenine. 5-Hydroxy-L-tryptophan + Oxygen <=> 5-Hydroxy-N-formylkynurenine (R02702, EC 1.13.11.52). Catalysed by indoleamine 2,3-dioxygenase: 106914144, ido1.
  5-Hydroxy-N-formylkynurenine <=> 5-Hydroxykynurenine. 5-Hydroxy-N-formylkynurenine + H2O <=> 5-Hydroxykynurenine + Formate (R04911, EC 3.5.1.9). Catalysed by arylformamidase: afmid.
  L-Noradrenaline <=> 3,4-Dihydroxymandelaldehyde. L-Noradrenaline + H2O + Oxygen <=> 3,4-Dihydroxymandelaldehyde + Ammonia + Hydrogen peroxide (R02532, EC 1.4.3.4). Catalysed by monoamine oxidase: 106925474, maoa.
  3,4-Dihydroxymandelaldehyde <=> L-Adrenaline. L-Adrenaline + H2O + Oxygen <=> 3,4-Dihydroxymandelaldehyde + Methylamine + Hydrogen peroxide (R02919, EC 1.4.3.4). Catalysed by monoamine oxidase: 106925474, maoa.
  L-Adrenaline <=> L-Metanephrine. S-Adenosyl-L-methionine + L-Adrenaline <=> S-Adenosyl-L-homocysteine + L-Metanephrine (R02920, EC 2.1.1.6). Catalysed by catechol O-methyltransferase: comtb, tomt.
  L-Metanephrine <=> 3-Methoxy-4-hydroxyphenylglycolaldehyde. L-Metanephrine + H2O + Oxygen <=> 3-Methoxy-4-hydroxyphenylglycolaldehyde + Hydrogen peroxide + Methylamine (R04894, EC 1.4.3.4). Catalysed by monoamine oxidase: 106925474, maoa.
  3-Methoxy-4-hydroxyphenylglycolaldehyde <=> 3-Methoxy-4-hydroxymandelate. 3-Methoxy-4-hydroxyphenylglycolaldehyde + NAD+ + H2O <=> 3-Methoxy-4-hydroxymandelate + NADH + H+ (R04891, EC 1.2.1.5). Catalysed by aldehyde dehydrogenase (NAD(P)+): aldh3b4, aldh3b1.
  3-Methoxy-4-hydroxyphenylglycolaldehyde <=> 3-Methoxy-4-hydroxymandelate. 3-Methoxy-4-hydroxyphenylglycolaldehyde + NADP+ + H2O <=> 3-Methoxy-4-hydroxymandelate + NADPH + H+ (R04892, EC 1.2.1.5). Catalysed by aldehyde dehydrogenase (NAD(P)+): aldh3b4, aldh3b1.
  3,4-Dihydroxymandelaldehyde <=> 3,4-Dihydroxyphenylethyleneglycol. 3,4-Dihydroxyphenylethyleneglycol + NAD+ <=> 3,4-Dihydroxymandelaldehyde + NADH + H+ (R04880, EC 1.1.1.1). Catalysed by S-(hydroxymethyl)glutathione dehydrogenase / alcohol dehydrogenase: 106907857, 106907858, 106907859, 106924986, adh5.
  3,4-Dihydroxyphenylethyleneglycol <=> 3-Methoxy-4-hydroxyphenylethyleneglycol. S-Adenosyl-L-methionine + 3,4-Dihydroxyphenylethyleneglycol <=> S-Adenosyl-L-homocysteine + 3-Methoxy-4-hydroxyphenylethyleneglycol (R04881, EC 2.1.1.6). Catalysed by catechol O-methyltransferase: comtb, tomt.
  3,4-Dihydroxymandelaldehyde <=> 3,4-Dihydroxymandelate. 3,4-Dihydroxymandelaldehyde + NAD+ + H2O <=> 3,4-Dihydroxymandelate + NADH + H+ (R04882, EC 1.2.1.5). Catalysed by aldehyde dehydrogenase (NAD(P)+): aldh3b4, aldh3b1.
  3,4-Dihydroxymandelate <=> 3-Methoxy-4-hydroxymandelate. S-Adenosyl-L-methionine + 3,4-Dihydroxymandelate <=> S-Adenosyl-L-homocysteine + 3-Methoxy-4-hydroxymandelate (R04887, EC 2.1.1.6). Catalysed by catechol O-methyltransferase: comtb, tomt.
  3,4-Dihydroxymandelaldehyde <=> 3,4-Dihydroxymandelate. 3,4-Dihydroxymandelaldehyde + NADP+ + H2O <=> 3,4-Dihydroxymandelate + NADPH + H+ (R04883, EC 1.2.1.5). Catalysed by aldehyde dehydrogenase (NAD(P)+): aldh3b4, aldh3b1.
  L-Noradrenaline <=> L-Normetanephrine. S-Adenosyl-L-methionine + L-Noradrenaline <=> S-Adenosyl-L-homocysteine + L-Normetanephrine (R02534, EC 2.1.1.6). Catalysed by catechol O-methyltransferase: comtb, tomt.
  L-Normetanephrine <=> 3-Methoxy-4-hydroxyphenylglycolaldehyde. L-Normetanephrine + H2O + Oxygen <=> 3-Methoxy-4-hydroxyphenylglycolaldehyde + Ammonia + Hydrogen peroxide (R04893, EC 1.4.3.4). Catalysed by monoamine oxidase: 106925474, maoa.
  L-Glutamate 5-semialdehyde <=> L-Glutamate. L-Glutamate 5-semialdehyde + NAD+ + H2O <=> L-Glutamate + NADH + H+ (R00245, EC 1.2.1.88). Catalysed by 1-pyrroline-5-carboxylate dehydrogenase: aldh4a1.
  3'-Phosphoadenylyl sulfate <=> Adenylyl sulfate. 3'-Phosphoadenylyl sulfate + H2O <=> Adenylyl sulfate + Orthophosphate (R00508, EC 3.1.3.7). Catalysed by 3'(2'), 5'-bisphosphate nucleotidase: bpnt1 (106911174); Golgi-resident PAP phosphatase: bpnt2 (106931409).
  D-Galactose <=> Galactitol. D-Galactose + NADH + H+ <=> Galactitol + NAD+ (R01093, EC 1.1.1.21). Catalysed by aldehyde reductase: 106905517.
  D-Galactose <=> Galactitol. D-Galactose + NADPH + H+ <=> Galactitol + NADP+ (R01095, EC 1.1.1.21). Catalysed by aldehyde reductase: 106905517.
  UDP-alpha-D-galactose <=> Lactose. UDP-alpha-D-galactose + D-Glucose <=> UDP + Lactose (R00503, EC 2.4.1.22). Catalysed by beta-1,4-galactosyltransferase 1: 106910870, 106910871, 106914697, b4galt1l, 106933219; beta-1,4-galactosyltransferase 2: b4galt2.
  Lactose <=> alpha-D-Glucose + D-Galactose. Lactose + H2O <=> alpha-D-Glucose + D-Galactose (R01678, EC 3.2.1.108, 3.2.1.23). Catalysed by lactase-phlorizin hydrolase: lct (106908439), 106920698; beta-galactosidase: glb1.
  Raffinose <=> Sucrose. Raffinose + H2O <=> D-Galactose + Sucrose (R01103, EC 3.2.1.22). Catalysed by alpha-galactosidase: gla (106920033).
  Melibiose <=> D-Glucose. Melibiose + H2O <=> D-Galactose + D-Glucose (R01101, EC 3.2.1.22). Catalysed by alpha-galactosidase: gla.
  D-Gal alpha 1->6D-Gal alpha 1->6D-Glucose <=> D-Galactose. D-Gal alpha 1->6D-Gal alpha 1->6D-Glucose + H2O <=> D-Galactose + Melibiose (R05549, EC 3.2.1.22). Catalysed by alpha-galactosidase: gla.
  Raffinose <=> Stachyose. Stachyose + H2O <=> Raffinose + D-Galactose (R03634, EC 3.2.1.22). Catalysed by alpha-galactosidase: gla.
  1-Alkyl-2-acylglycerol <=> 1-Alkyl-2-acylglycerophosphoethanolamine. CDP-ethanolamine + 1-Alkyl-2-acylglycerol <=> CMP + 1-Alkyl-2-acylglycerophosphoethanolamine (R06364, EC 2.7.8.1). Catalysed by ethanolaminephosphotransferase: selenoi; choline/ethanolamine phosphotransferase: cept1b.
  sn-Glycerol 3-phosphate <=> Glycerone phosphate. sn-Glycerol 3-phosphate + NAD+ <=> Glycerone phosphate + NADH + H+ (R00842, EC 1.1.1.8). Catalysed by glycerol-3-phosphate dehydrogenase (NAD+): 106914730, 106914878, gpd1 (106929022).
  sn-Glycerol 3-phosphate <=> Glycerol. ATP + Glycerol <=> ADP + sn-Glycerol 3-phosphate (R00847, EC 2.7.1.30). Catalysed by glycerol kinase: 106909475, 106909487.
  sn-Glycerol 3-phosphate <=> Glycerone phosphate. sn-Glycerol 3-phosphate + FAD <=> Glycerone phosphate + FADH2 (R00848, EC 1.1.5.3). Catalysed by glycerol-3-phosphate dehydrogenase: gpd2 (106920534).
  Acylglycerone phosphate <=> O-Alkylglycerone phosphate. Acylglycerone phosphate + Long-chain alcohol <=> O-Alkylglycerone phosphate + Long-chain acid anion (R04311, EC 2.5.1.26). Catalysed by alkyldihydroxyacetonephosphate synthase: agps (106926422).
  1-Alkyl-2-acetyl-sn-glycerol <=> 2-Acetyl-1-alkyl-sn-glycero-3-phosphocholine. CDP-choline + 1-Alkyl-2-acetyl-sn-glycerol <=> CMP + 2-Acetyl-1-alkyl-sn-glycero-3-phosphocholine (R04321, EC 2.7.8.2). Catalysed by diacylglycerol cholinephosphotransferase: chpt1; choline/ethanolamine phosphotransferase: cept1b.
  2-Acetyl-1-alkyl-sn-glycero-3-phosphocholine <=> 1-Organyl-2-lyso-sn-glycero-3-phosphocholine. Acetyl-CoA + 1-Organyl-2-lyso-sn-glycero-3-phosphocholine <=> CoA + 2-Acetyl-1-alkyl-sn-glycero-3-phosphocholine (R03437, EC 2.3.1.67). Catalysed by lysophosphatidylcholine acyltransferase / lyso-PAF acetyltransferase: 106907850, lpcat2 (106910963), lpcat1 (106924486); lysophospholipid acyltransferase: lpcat4 (106925210).
  1-Organyl-2-lyso-sn-glycero-3-phosphocholine <=> 1-Radyl-2-acyl-sn-glycero-3-phosphocholine. Acyl-CoA + 1-Organyl-2-lyso-sn-glycero-3-phosphocholine <=> CoA + 1-Radyl-2-acyl-sn-glycero-3-phosphocholine (R03438, EC 2.3.1.23). Catalysed by lysophosphatidylcholine acyltransferase / lyso-PAF acetyltransferase: 106907850, lpcat2, lpcat1.
  1-Organyl-2-lyso-sn-glycero-3-phosphocholine <=> 1-Radyl-2-acyl-sn-glycero-3-phosphocholine. 1-Radyl-2-acyl-sn-glycero-3-phosphocholine + H2O <=> 1-Organyl-2-lyso-sn-glycero-3-phosphocholine + Carboxylate (R07387, EC 3.1.1.4). Catalysed by secretory phospholipase A2: 106906564, pla2g1b, proca1, pla2g12a, 106921230, 106921618, 106921805, pla2g12b, pla2g10, pla2g3; phospholipase B1, membrane-associated: plb1, 106911127; cytosolic phospholipase A2: pla2g4ab, pla2g4c; calcium-independent phospholipase A2: pla2g6; HRAS-like suppressor 3: 106904304, 106906872, 106930250, 106933156.
  2-Acetyl-1-alkyl-sn-glycero-3-phosphocholine <=> 1-Organyl-2-lyso-sn-glycero-3-phosphocholine. 2-Acetyl-1-alkyl-sn-glycero-3-phosphocholine + H2O <=> 1-Organyl-2-lyso-sn-glycero-3-phosphocholine + Acetate (R04452, EC 3.1.1.47). Catalysed by platelet-activating factor acetylhydrolase: pla2g7 (106921724); platelet-activating factor acetylhydrolase IB subunit alpha: 106910375, 106927270; platelet-activating factor acetylhydrolase IB subunit beta/gamma: pafah1b3 (106916827), pafah1b2 (106919082).
  1,2-Diacyl-sn-glycerol <=> Phosphatidate. ATP + 1,2-Diacyl-sn-glycerol <=> ADP + Phosphatidate (R02240, EC 2.7.1.107). Catalysed by diacylglycerol kinase (ATP): dgkab (106906106), dgkd (106914299), dgkaa (106917017), dgkh (106917640), dgkg (106919435), dgkzb (106921942), dgkq (106922880), dgki (106926118), dgkb (106926194), 106926941, dgke (106932299).
  N-Acetyl-D-glucosamine 6-phosphate <=> D-Glucosamine 6-phosphate. N-Acetyl-D-glucosamine 6-phosphate + H2O <=> D-Glucosamine 6-phosphate + Acetate (R02059, EC 3.5.1.25). Catalysed by N-acetylglucosamine-6-phosphate deacetylase: amdhd2 (106905221).
  cis-4-Hydroxy-D-proline <=> 1-Pyrroline-4-hydroxy-2-carboxylate. cis-4-Hydroxy-D-proline + Oxygen <=> 1-Pyrroline-4-hydroxy-2-carboxylate + Hydrogen peroxide (R04221, EC 1.4.3.3). Catalysed by D-amino-acid oxidase: dao.
  3-(Methylthio)propanoate <=> 1,2-Dihydroxy-5-(methylthio)pent-1-en-3-one. 1,2-Dihydroxy-5-(methylthio)pent-1-en-3-one + Oxygen <=> 3-(Methylthio)propanoate + Formate + CO (R07363, EC 1.13.11.53). Catalysed by 1,2-dihydroxy-3-keto-5-methylthiopentene dioxygenase: adi1.
  Ethylene oxide <=> Ethylene glycol. Ethylene oxide + H2O <=> Ethylene glycol (R05842, EC 3.3.2.10). Catalysed by soluble epoxide hydrolase / lipid-phosphate phosphatase: ephx2 (106919577).
  Phytic acid <=> 1-Diphosinositol pentakisphosphate. ATP + Phytic acid <=> ADP + 1-Diphosinositol pentakisphosphate (R05799, EC 2.7.4.24). Catalysed by inositol-hexakisphosphate/diphosphoinositol-pentakisphosphate 1-kinase: ppip5k1a (106924563), ppip5k1b (106927943).
  1-Diphosinositol pentakisphosphate <=> 1D-myo-Inositol 1,5-bis(diphosphate) 2,3,4,6-tetrakisphosphate. ATP + 1-Diphosinositol pentakisphosphate <=> ADP + 1D-myo-Inositol 1,5-bis(diphosphate) 2,3,4,6-tetrakisphosphate (R10548, EC 2.7.4.21). Catalysed by inositol-hexakisphosphate 5-kinase: 106923219, ip6k2b (106929786), ip6k1 (106931665).
  Phytic acid <=> 5-PP-InsP5. ATP + Phytic acid <=> ADP + 5-PP-InsP5 (R09087, EC 2.7.4.21). Catalysed by inositol-hexakisphosphate 5-kinase: 106923219, ip6k2b, ip6k1.
  5-PP-InsP5 <=> 1D-myo-Inositol 1,5-bis(diphosphate) 2,3,4,6-tetrakisphosphate. ATP + 5-PP-InsP5 <=> ADP + 1D-myo-Inositol 1,5-bis(diphosphate) 2,3,4,6-tetrakisphosphate (R08964, EC 2.7.4.24). Catalysed by inositol-hexakisphosphate/diphosphoinositol-pentakisphosphate 1-kinase: ppip5k1a, ppip5k1b.
  Calcidiol <=> Secalciferol. Calcidiol + 2 Reduced adrenal ferredoxin + 2 H+ + Oxygen <=> Secalciferol + 2 Oxidized adrenal ferredoxin + H2O (R09516, EC 1.14.15.16). Catalysed by vitamin D3 24-hydroxylase: cyp24a1 (106929021).
  Calcitriol <=> Calcitetrol. Calcitriol + 2 Reduced adrenal ferredoxin + 2 H+ + Oxygen <=> Calcitetrol + 2 Oxidized adrenal ferredoxin + H2O (R09515, EC 1.14.15.16). Catalysed by vitamin D3 24-hydroxylase: cyp24a1.
  1-Acylglycerol <=> 1-Acyl-sn-glycerol 3-phosphate. ATP + 1-Acylglycerol <=> ADP + 1-Acyl-sn-glycerol 3-phosphate (R02757, EC 2.7.1.94). Catalysed by acylglycerol kinase: agk (106932336).
  1-Acylglycerol <=> 1,2-Diacyl-sn-glycerol. Acyl-CoA + 1-Acylglycerol <=> CoA + 1,2-Diacyl-sn-glycerol (R03755, EC 2.3.1.22). Catalysed by 2-acylglycerol O-acyltransferase 2: mogat2 (106926386).
  1-Acylglycerol <=> 1,2-Diacyl-sn-glycerol. 2,3-Dehydroacyl-CoA + 1-Acylglycerol <=> CoA + 1,2-Diacyl-sn-glycerol (R03756, EC 2.3.1.22). Catalysed by 2-acylglycerol O-acyltransferase 2: mogat2.
  Lactosylceramide <=> Globotriaosylceramide. H2O + Globotriaosylceramide <=> D-Galactose + Lactosylceramide (R05961, EC 3.2.1.22). Catalysed by alpha-galactosidase: gla.
  Globotriaosylceramide <=> Globoside. H2O + Globoside <=> N-Acetyl-D-galactosamine + Globotriaosylceramide (R05963, EC 3.2.1.52). Catalysed by hexosaminidase: hexb, hexa.
  Galactosylgloboside <=> Monosialylgalactosylgloboside. CMP-N-acetylneuraminate + Galactosylgloboside <=> CMP + Monosialylgalactosylgloboside (R05967, EC 2.4.3.2). Catalysed by beta-galactoside alpha-2,3-sialyltransferase (sialyltransferase 4A): 106911823, 106924718; beta-galactoside alpha-2,3-sialyltransferase (sialyltransferase 4B): st3gal2.
  Monosialylgalactosylgloboside <=> V3(NeuAc)2-Gb5Cer. Monosialylgalactosylgloboside + CMP-N-acetylneuraminate <=> V3(NeuAc)2-Gb5Cer + CMP (R13175, EC 2.4.3.8). Catalysed by alpha-N-acetylneuraminate alpha-2,8-sialyltransferase (sialyltransferase 8A): st8sia1.
  Lactosylceramide <=> iGb3-Cer. UDP-D-galactose + Lactosylceramide <=> UDP + iGb3-Cer (R11320, EC 2.4.1.87). Catalysed by alpha-1,3-galactosyltransferase 2: a3galt2 (106924734), 106927369.
  GM3 <=> GM2. UDP-N-acetyl-D-galactosamine + GM3 <=> UDP + GM2 (R05939, EC 2.4.1.92). Catalysed by (N-Acetylneuraminyl)-galactosylglucosylceramide N-acetylgalactosaminyltransferase: 106908770, 106909689, b4galnt1a (106920821), 106920822.
  GM2 <=> GM1. UDP-D-galactose + GM2 <=> UDP + GM1 (R05941, EC 2.4.1.62). Catalysed by ganglioside galactosyltransferase: b3galt4 (106905585).
  GM1 <=> GD1a. CMP-N-acetylneuraminate + GM1 <=> CMP + GD1a (R05942, EC 2.4.3.2). Catalysed by beta-galactoside alpha-2,3-sialyltransferase (sialyltransferase 4A): 106911823, 106924718; beta-galactoside alpha-2,3-sialyltransferase (sialyltransferase 4B): st3gal2.
  GD1a <=> GT1a. CMP-N-acetylneuraminate + GD1a <=> CMP + GT1a (R05943, EC 2.4.3.-). Catalysed by alpha-N-acetyl-neuraminate alpha-2,8-sialyltransferase (sialyltransferase 8E): st8sia5.
  GM2 <=> GM1. GM1 + H2O <=> GM2 + D-Galactose (R06010, EC 3.2.1.23). Catalysed by beta-galactosidase: glb1.
  GM3 <=> GM2. GM2 + H2O <=> GM3 + N-Acetyl-D-galactosamine (R06004, EC 3.2.1.52). Catalysed by hexosaminidase: hexb, hexa.
  GD3 <=> GD2. UDP-N-acetyl-D-galactosamine + GD3 <=> UDP + GD2 (R05946, EC 2.4.1.92). Catalysed by (N-Acetylneuraminyl)-galactosylglucosylceramide N-acetylgalactosaminyltransferase: 106908770, 106909689, b4galnt1a, 106920822.
  GD2 <=> GD1b. UDP-D-galactose + GD2 <=> UDP + GD1b (R05948, EC 2.4.1.62). Catalysed by ganglioside galactosyltransferase: b3galt4.
  GD1b <=> GT1b. CMP-N-acetylneuraminate + GD1b <=> CMP + GT1b (R05949, EC 2.4.3.2). Catalysed by beta-galactoside alpha-2,3-sialyltransferase (sialyltransferase 4A): 106911823, 106924718; beta-galactoside alpha-2,3-sialyltransferase (sialyltransferase 4B): st3gal2.
  GT1b <=> GQ1b. CMP-N-acetylneuraminate + GT1b <=> CMP + GQ1b (R05950, EC 2.4.99.-). Catalysed by alpha-N-acetyl-neuraminate alpha-2,8-sialyltransferase (sialyltransferase 8E): st8sia5.
  GT3 <=> GT2. UDP-N-acetyl-D-galactosamine + GT3 <=> UDP + GT2 (R05952, EC 2.4.1.92). Catalysed by (N-Acetylneuraminyl)-galactosylglucosylceramide N-acetylgalactosaminyltransferase: 106908770, 106909689, b4galnt1a, 106920822.
  GT2 <=> GT1c. UDP-D-galactose + GT2 <=> UDP + GT1c (R05953, EC 2.4.1.62). Catalysed by ganglioside galactosyltransferase: b3galt4.
  Choline phosphate <=> Choline. Choline phosphate + H2O <=> Choline + Orthophosphate (R06871, EC 3.1.3.75). Catalysed by phosphoethanolamine/phosphocholine phosphatase: 106907681, phospho1 (106925795).
  Phosphatidylethanolamine <=> Phosphatidate. Phosphatidylethanolamine + H2O <=> Ethanolamine + Phosphatidate (R02051, EC 3.1.4.4). Catalysed by phospholipase D1/2: pld2, pld1b, pld1a; phospholipase D3/4: pld4, pld3, pld7.
  Phosphatidylethanolamine <=> Phosphatidylserine. Phosphatidylethanolamine + L-Serine <=> Phosphatidylserine + Ethanolamine (R07376, EC 2.7.8.29). Catalysed by phosphatidylserine synthase 2: ptdss2 (106917100).
  CDP-diacylglycerol <=> Phosphatidylglycerophosphate. CDP-diacylglycerol + sn-Glycerol 3-phosphate <=> CMP + Phosphatidylglycerophosphate (R01801, EC 2.7.8.5). Catalysed by CDP-diacylglycerol---glycerol-3-phosphate 3-phosphatidyltransferase: pgs1 (106927465).
  D-Glucose 6-phosphate <=> D-Glucose. ATP + D-Glucose <=> ADP + D-Glucose 6-phosphate (R00299, EC 2.7.1.1, 2.7.1.2). Catalysed by hexokinase: hk2, 106909426, 106909850, 106922776, 106922777, 106930240; glucokinase: gck.
  D-Glucose 6-phosphate <=> D-Glucose. D-Glucose 6-phosphate + H2O <=> D-Glucose + Orthophosphate (R00303, EC 3.1.3.9). Catalysed by glucose-6-phosphatase: g6pc3, g6pc2, g6pc1a.2, g6pc1a.1.
  D-Glucose 6-phosphate <=> D-Fructose 6-phosphate (R00771, EC 5.3.1.9). Catalysed by glucose-6-phosphate isomerase: gpia, gpib.
  D-Glucose 6-phosphate <=> 1D-myo-Inositol 3-phosphate (R07324, EC 5.5.1.4). Catalysed by myo-inositol-1-phosphate synthase: isyna1 (106922803).
  D-Ornithine <=> 5-Amino-2-oxopentanoic acid. D-Ornithine + H2O + Oxygen <=> 5-Amino-2-oxopentanoic acid + Ammonia + Hydrogen peroxide (R02457, EC 1.4.3.3). Catalysed by D-amino-acid oxidase: dao.
